AGORA 1.03 Ruminococcus obeum A2-162: Fatty acid oxidation
Organism: Ruminococcus obeum A2-162
8 reactions and 6 genes.

1. acetyl-CoA C-acyltransferase (butanoyl-CoA) (r), EC 2.3.1.16, 2.3.1.9
   Acetyl-CoA + Butanoyl-CoA ⇌ 3-Oxohexanoyl-CoA + CoA  (cytosol)
   Genes: (657314.3.peg.3299 and 657314.3.peg.3300) or 657314.3.peg.3315 or 657314.3.peg.3315

2. acetyl-CoA C-acyltransferase (hexanoyl-CoA) (r), EC 2.3.1.9
   Acetyl-CoA + Hexanoyl-CoA (n-C6:0CoA) ⇌ 3-Oxooctanoyl-CoA + CoA  (cytosol)
   Genes: (657314.3.peg.3299 and 657314.3.peg.3300) or 657314.3.peg.3315

3. acetyl-CoA C-acyltransferase (octanoyl-CoA) (r), EC 2.3.1.16, 2.3.1.9
   Acetyl-CoA + Octanoyl-CoA (n-C8:0CoA) ⇌ 3-Oxodecanoyl-CoA + CoA  (cytosol)
   Genes: (657314.3.peg.3299 and 657314.3.peg.3300) or 657314.3.peg.3315

4. acetyl-CoA C-acyltransferase (decanoyl-CoA) (r), EC 2.3.1.9
   Acetyl-CoA + Decanoyl-CoA (n-C10:0CoA) ⇌ 3-Oxododecanoyl-CoA + CoA  (cytosol)
   Genes: (657314.3.peg.3299 and 657314.3.peg.3300) or 657314.3.peg.3315

5. acetyl-CoA C-acyltransferase (dodecanoyl-CoA) (r), EC 2.3.1.16, 2.3.1.9
   Acetyl-CoA + Dodecanoyl-CoA (n-C12:0CoA) ⇌ 3-Oxotetradecanoyl-CoA + CoA  (cytosol)
   Genes: (657314.3.peg.3299 and 657314.3.peg.3300) or 657314.3.peg.3315

6. acetyl-CoA C-acyltransferase (tetradecanoyl-CoA) (r), EC 2.3.1.155, 2.3.1.16, 2.3.1.9
   Acetyl-CoA + Tetradecanoyl-CoA (n-C14:0CoA) ⇌ 3-oxopalmitoyl-CoA(4-) + CoA  (cytosol)
   Genes: (657314.3.peg.3299 and 657314.3.peg.3300) or 657314.3.peg.3315

7. Acetyl Coenzyme A Acp Transacylase, EC 2.3.1.-, 2.3.1.179, 2.3.1.180
   acyl carrier protein + Acetyl-CoA ⇌ Acetyl-ACP + CoA  (cytosol)
   Genes: 657314.3.peg.57 and 657314.3.peg.63

8. Malonyl Coenzyme A-Acp Transacylase, EC 2.3.1.-, 2.3.1.0, 2.3.1.39
   acyl carrier protein + Malonyl-CoA ⇌ CoA + Malonyl-[acyl-carrier protein]  (cytosol)
   Genes: 657314.3.peg.61